A KEGG organism pathway
Organism: Rickettsia prowazekii GvV257 (Prokaryotes > Bacteria > Alphaproteobacteria > Rickettsia)
The steps and any description are KEGG's general ones. This genome's genes are matched to them by orthology.

Genes:
MA5_02510: RNA pyrophosphohydrolase [K08311; EC 3.6.1.-]
MA5_02605: ribonuclease E [K08300; EC 3.1.26.12]
MA5_03785: polynucleotide phosphorylase/polyadenylase [K00962; EC 2.7.7.8]
rho (MA5_03885): transcription termination factor Rho [K03628]
MA5_03505: hypothetical protein [K12574; EC 3.1.-.-]
dnaK (MA5_02260): molecular chaperone DnaK [K04043]
groEL (MA5_00080): chaperonin GroEL [K04077; EC 5.6.1.7]
MA5_01435: poly(A) polymerase [K00970; EC 2.7.7.19]

The pathway described above: RNA degradation - Rickettsia prowazekii GvV257
KEGG pathway rpg03018
Class: Genetic Information Processing > Folding, sorting and degradation

The correct processing, quality control and turnover of cellular RNA molecules are critical to many aspects in the expression of genetic information. In eukaryotes, two major pathways of mRNA decay exist and both pathways are initiated by poly(A) shortening of the mRNA. In the 5' to 3' pathway, this is followed by decapping which then permits the 5' to 3' exonucleolytic degradation of transcripts. In the 3' to 5' pathway, the exosome, a large multisubunit complex, plays a key role. The exosome exists in archaeal cells, too. In bacteria, endoribonuclease E, a key enzyme involved in RNA decay and processing, organizes a protein complex called degradosome. RNase E or R interacts with the phosphate-dependent exoribonuclease polynucleotide phosphorylase, DEAD-box helicases, and additional factors in the RNA-degrading complex.
